Reactions with no subsystem in an organism or community that the file does not name
Subsystem of iCth446 (TrinhLab/ctherm-gem), a genome-scale metabolic model of an organism or community that the file does not name. It holds 111 reactions.

- CoA + fa3 + H+ + ATP <=> Iso-C15:0 CoA + AMP + PPi in the cytoplasm. FACOAL150_ISO_, no gene assigned.
- NAD + S-Dihydroorotate => Orotate + NADH + H+ in the cytoplasm. DHORD10, no gene assigned.
- H2O + Cellohexaose => D-Glucose + Cellopentaose in the cytoplasm. bglu6, no gene assigned.
- Phosphate + H+ + Cellopentaose => Glucose-1-phosphate + Cellotetraose in the cytoplasm. cellpp, no gene assigned.
- CTP + Glucose-1-phosphate <=> CDP-glucose + PPi in the cytoplasm. G1PCTR, no gene assigned.
- CDP-glucose => H2O + CDP-4-dehydro-6-deoxy-D-glucose in the cytoplasm. CDPGDH, no gene assigned.
- H2O + Cellotetraose => D-Glucose + Cellotriose in the cytoplasm. bglu4, no gene assigned.
- H2O + Cellotriose => D-Glucose + CELB in the cytoplasm. bglu3, no gene assigned.
- CELB + H2O => 2 D-Glucose in the cytoplasm. bglu2, no gene assigned.
- CELB + Phosphate + H+ => D-Glucose + Glucose-1-phosphate in the cytoplasm. cellbp, no gene assigned.
- CELB + H2O => 2 beta-D-Glucose in the cytoplasm. R6, no gene assigned.
- Phosphate + H+ + Cellotriose => CELB + Glucose-1-phosphate in the cytoplasm. celltp, no gene assigned.
- Phosphate + H+ + Cellotetraose => Glucose-1-phosphate + Cellotriose in the cytoplasm. cellttp, no gene assigned.
- H2O + Cellopentaose => D-Glucose + Cellotetraose in the cytoplasm. bglu5, no gene assigned.
- CoA + Fatty acid (Anteiso-C17:1) + ATP <=> Anteiso-C17:1 CoA + AMP + PPi in the cytoplasm. FACOAL171_anteiso_, no gene assigned.
- L-Glutamate5-semialdehyde <=> H+ + H2O + 1-Pyrroline-5-carboxylate in the cytoplasm. G5SADr, no gene assigned.
- 3 Cellulose + H2O => Cellotriose in the extracellular. cellulase3, no gene assigned.
- Cellotriose + H2O => D-Glucose + CELB in the extracellular. bglu3_ext, no gene assigned.
- CELB + H2O => 2 D-Glucose in the extracellular. bglu2_ext, no gene assigned.
- 2 Cellulose + H2O => CELB in the extracellular. cellulase2, no gene assigned.
- 5 Cellulose + H2O => Cellopentaose in the extracellular. cellulase5, no gene assigned.
- H2O + Cellopentaose => D-Glucose + Cellotetraose in the extracellular. bglu5_ext, no gene assigned.
- H2O + Cellotetraose => Cellotriose + D-Glucose in the extracellular. bglu4_ext, no gene assigned.
- 4 Cellulose + H2O => Cellotetraose in the extracellular. cellulase4, no gene assigned.
- 6 Cellulose + H2O => Cellohexaose in the extracellular. cellulase6, no gene assigned.
- H2O + Cellohexaose => D-Glucose + Cellopentaose in the extracellular. bglu6_ext, no gene assigned.
- CoA + H+ + ATP + fa4 <=> Anteiso-C15:0 CoA + AMP + PPi in the cytoplasm. FACOAL150_anteiso_, no gene assigned.
- Phosphate + H+ + Cellohexaose => Glucose-1-phosphate + Cellopentaose in the cytoplasm. cellhp, no gene assigned.
- 20 H+ + 14 NADPH + Isobutyryl-CoA + 7 Malonyl-CoA => 14 NADP + 8 CoA + cpde0002 + 6 H2O + 7 CO2 in the cytoplasm. KAS180iso, no gene assigned.
- CoA + cpde0002 + ATP <=> cpde0003 + AMP + PPi in the cytoplasm. FACOAL180_ISO_, no gene assigned.
- 0.022 Tetradecenoyl-CoA + 0.0092 Myristoyl-CoA + 0.0479 cpde0003 + 0.022 cpde0004 + Glycerol-3-phosphate + 0.2293 Palmitoyl-CoA + 0.323 Iso-C16:0 CoA + 0.1334 Anteiso-C17:0 CoA + 0.0137 strcoa + 0.051 Decanoyl-CoA + 0.1255 Hexadecenoyl-CoA + 0.023 Iso-C14:0 CoA => CoA + 1-Acyl-sn-glycerol 3-phosphate in the cytoplasm. G3POA_CT, no gene assigned.
- 0.022 Tetradecenoyl-CoA + 0.0092 Myristoyl-CoA + 0.0479 cpde0003 + 0.022 cpde0004 + 1-Acyl-sn-glycerol 3-phosphate + 0.2293 Palmitoyl-CoA + 0.323 Iso-C16:0 CoA + 0.1334 Anteiso-C17:0 CoA + 0.0137 strcoa + 0.051 Decanoyl-CoA + 0.1255 Hexadecenoyl-CoA + 0.023 Iso-C14:0 CoA => CoA + 1,2-diacyl-sn-glycerol 3-phosphate in the cytoplasm. AGPATr_CT, no gene assigned.
- H2O + 1,2-diacyl-sn-glycerol 3-phosphate => 1,2-Diacyl-sn-glycerol + Phosphate + H+ in the cytoplasm. PAP_CT, no gene assigned.
- 2 UDP-glucose + 1,2-Diacyl-sn-glycerol => Diglucosyl-diacylglycerol + 2 UDP in the cytoplasm. UGT_CT, no gene assigned.
- Diglucosyl-diacylglycerol + 24 CDPglycerol => lipo4-24_BS + CMP + H+ in the cytoplasm. LIPO4S24_CT, no gene assigned.
- 0.343143 L-Isoleucine + 0.017367 TTP + 0.0674 GTP + 0.057786 L-Histidine + 0.000458 Cardiolipin + 0.001467 lipo4-24_BS + 0.011044 Diglucosyl-diacylglycerol + 0.001 CMP + 0.0009 FAD + 0.101532 L-Methionine + 0.350015 L-Leucine + 0.0005 GMP + 0.03584 L-Tryptophan + 0.7063 K+ + 0.176597 L-Arginine + 0.137139 L-Proline + 0.009567 dCTP + 0.006631 t12dg_BS + 0.0009 NADP + 0.101806 peptido_BS + 0.002344 gtca2-45_BS + 0.171392 L-Phenylalanine + 0.218152 L-Asparagine + 0.1017 Mg + 0.003618 gtca1-45_BS + 0.0394 CTP + 0.287641 L-Valine + 0.230279 L-Aspartate + 0.001816 gtca3-45_BS + 0.308172 L-Glutamate + 0.203966 L-Threonine + 0.0415 UTP + 0.0002 GDP + 0.017672 Phosphatidylglycerol + 0.0002 NADPH + 0.0162 NAD + 0.270219 Glycine + 0.002175 lysylpgly_BS + 40 ATP + 0.000612 lipo2-24_BS + 0.008563 Glcbeta1->3acyl2Gro + 0.244439 L-Serine + 0.009567 dGTP + 0.0047 AMP + 0.0009 PPi + 0.0032 Ca2+ + 0.103857 L-Glutamine + 0.04739 L-Cysteine + 0.327414 L-Lysine + 0.0034 fe3 + 0.257981 L-Alanine + 0.0003 CDP + 0.000684 glycerol teichoic acid (n=45), linked, glucose substituted + 0.056223 Phosphatidylethanolamine + 0.001816 lipo3-24_BS + 0.170935 L-Tyrosine + 0.00312 tcam + 0.017367 dATP => 40 ADP + 40 Phosphate + 40 H+ + Biomass in the cytoplasm. BIOMASScell, no gene assigned.
- Biomass + 1.3 cpde0001 => in the cytoplasm. BIOMASS, no gene assigned.
- Diglucosyl-diacylglycerol + 24 UDP-N-acetylglucosamine + 24 CDPglycerol => 24 CMP + 48 H+ + 24 UDP + lipo2-24_BS in the cytoplasm. LIPO2S24_CT, no gene assigned.
- Diglucosyl-diacylglycerol + 24 UDP-glucose + 24 CDPglycerol => 24 CMP + 24 H+ + 24 UDP + glycerol teichoic acid (n=45), linked, glucose substituted in the cytoplasm. LIPO1S24_CT, no gene assigned.
- Diglucosyl-diacylglycerol + 24 H2O + 24 ATP + 24 CDPglycerol + 24 D-Alanine => 24 CMP + 48 H+ + 24 AMP + 24 PPi + lipo3-24_BS in the cytoplasm. LIPO3S24_CT, no gene assigned.
- UDP-glucose + 1,2-Diacyl-sn-glycerol => H+ + UDP + Glcbeta1->3acyl2Gro in the cytoplasm. UGT1_CT, no gene assigned.
- 3 UDP-glucose + 1,2-Diacyl-sn-glycerol => t12dg_BS + 3 H+ + 3 UDP in the cytoplasm. UGT2_CT, no gene assigned.
- 1,2-Diacyl-sn-glycerol + ATP => ADP + H+ + 1,2-diacyl-sn-glycerol 3-phosphate in the cytoplasm. DAGK_CT, no gene assigned.
- CTP + 1,2-diacyl-sn-glycerol 3-phosphate => CDP-diacylglycerol + PPi in the cytoplasm. PHCYT_CT, no gene assigned.
- CDP-diacylglycerol + L-Serine => CMP + H+ + ps_BS in the cytoplasm. CDPDSP_CT, no gene assigned.
- H+ + ps_BS => Phosphatidylethanolamine + CO2 in the cytoplasm. PSDC_CT, no gene assigned.
- CDP-diacylglycerol + Glycerol-3-phosphate => Phosphatidylglycerophosphate + CMP in the cytoplasm. CDGPT_CT, no gene assigned.
- Phosphatidylglycerophosphate + H2O => Phosphate + H+ + Phosphatidylglycerol in the cytoplasm. PGPPH_CT, no gene assigned.
- Phosphatidylglycerol + ATP + L-Lysine => H+ + lysylpgly_BS + AMP + PPi in the cytoplasm. LYSLG_CT, no gene assigned.
- 2 Phosphatidylglycerol => Cardiolipin + Glycerol in the cytoplasm. CLPNS2_CT, no gene assigned.
- H+ + Oxaloacetate <=> Pyruvate + CO2 in the cytoplasm. OAAdecarb, no gene assigned. Closed in the default model.
- Pyruvate + L-Serine <=> Hydroxypyruvate + L-Alanine in the cytoplasm. SPTi, no gene assigned.
- 0.060879 L-Isoleucine + 0.013743 L-Histidine + 0.019202 L-Methionine + 0.065801 L-Leucine + 0.021761 L-Tryptophan + 0.031185 L-Arginine + 0.062856 L-Proline + 0.036677 L-Phenylalanine + 0.056501 L-Asparagine + 0.069528 L-Valine + 0.072215 L-Aspartate + 0.054069 L-Glutamate + 0.073364 L-Threonine + 0.082939 Glycine + ATP + 0.061534 L-Serine + 0.023909 L-Glutamine + 0.008415 L-Cysteine + 0.056547 L-Lysine + 0.073961 L-Alanine + 0.054915 L-Tyrosine => ADP + Phosphate + cpde0001 in the cytoplasm. CELLOME, no gene assigned.
- ADP + Phosphoenolpyruvate <=> Pyruvate + ATP in the cytoplasm. R22, no gene assigned. Closed in the default model.
- 8 H+ + 6 NADPH + Isobutyryl-CoA + 3 Malonyl-CoA => 6 NADP + 4 CoA + 2 H2O + Decanoate + 3 CO2 in the cytoplasm. KAS100iso, no gene assigned.
- CoA + H+ + ATP + Decanoate <=> AMP + PPi + Decanoyl-CoA in the cytoplasm. FACOAL100, no gene assigned.
- phosphoribosylformiminoaicar-phosphate => phosphoribulosylformimino-AICAR-phosphate in the cytoplasm. PRMICIi, no gene assigned.
- ATP + Nicotinamide ribonucleotide <=> NAD + PPi in the cytoplasm. NMNATr, no gene assigned.
- Undecaprenyl-diphospho-N-acetylmuramoyl--N-acetylglucosamine-L-ala-D-glu-meso-2-6-diaminopimeloyl-D-ala-D-ala => peptido_BS + Bactoprenyl diphosphate in the cytoplasm. PPTGS_CT, no gene assigned.
- fa6 + CoA + H+ + ATP <=> Iso-C16:0 CoA + AMP + PPi in the cytoplasm. FACOAL160_ISO_, no gene assigned.
- 11 H+ + 8 NADPH + Isovaleryl-CoA + 4 Malonyl-CoA => 8 NADP + 5 CoA + 3 H2O + Tridecanoate + 4 CO2 in the cytoplasm. KAS130iso, no gene assigned.
- CoA + ATP + Tridecanoate <=> cpde0004 + AMP + PPi in the cytoplasm. FACOAL130, no gene assigned.
- CoA + ATP + Fatty acid (Iso-C17:1) <=> Iso-C17:1 CoA + AMP + PPi in the cytoplasm. FACOAL171_ISO_, no gene assigned.
- CoA + H+ + ATP + fa1 <=> AMP + PPi + Iso-C14:0 CoA in the cytoplasm. FACOAL140_ISO_, no gene assigned.
- Cellulose + H2O => D-Glucose in the extracellular. bglu1, no gene assigned.
- 5-Dehydroquinate <=> H2O + 3-Dehydroshikimate in the cytoplasm. DHQD, no gene assigned.
- H+ + NADPH + 3-Dehydroshikimate => NADP + Shikimate in the cytoplasm. SHK3D, no gene assigned.
- CoA + H+ + fa12 + ATP <=> Anteiso-C17:0 CoA + AMP + PPi in the cytoplasm. FACOAL170_anteiso_, no gene assigned.
- GTP + H+ + Oxaloacetate <=> Phosphoenolpyruvate + GDP + CO2 in the cytoplasm. PEPCKr, no gene assigned.
- Phosphoenolpyruvate + 3-phosphoshikimate => Phosphate + H+ + 5-O--1-Carboxyvinyl-3-phosphoshikimate in the cytoplasm. PSCVTi, no gene assigned.
- Phosphate + H+ + Neu5Ac <=> Phosphoenolpyruvate + H2O + N-Acetyl-D-mannosamine in the cytoplasm. ACNMSr, no gene assigned.
- O-Acetyl-L-homoserine + L-Cysteine <=> Cystathionine + Acetate + H+ in the cytoplasm. METB1r, no gene assigned.
- L-Carnosine + H2O <=> L-Histidine + beta-Alanine in the cytoplasm. NBAHH, no gene assigned.
- H2O + 2 Chitin => Chitobiose in the cytoplasm. CHTNASE1, no gene assigned.
- Chitobiose + H2O => 2 N-Acetyl-D-glucosamine in the cytoplasm. CHTBNASE, no gene assigned.
- 30 UDP-glucose + 30 UDP-N-acetyl-D-galactosamine + 30 H2O => 60 H+ + 30 UDP + 30 UMP + tcam in the cytoplasm. TECA4S_CT, no gene assigned.
- ATP + UMP <=> ADP + UDP in the cytoplasm. URIDK1r, no gene assigned.
- Undecaprenylphosphate + UDPMurAc(oyl-L-Ala-D-gamma-Glu-L-Lys-D-Ala-D-Ala) <=> UMP + MurAc(oyl-L-Ala-D-gamma-Glu-L-Lys-D-Ala-D-Ala)-diphospho- undecaprenol in the cytoplasm. R18, no gene assigned.
- UDP-N-acetylglucosamine + MurAc(oyl-L-Ala-D-gamma-Glu-L-Lys-D-Ala-D-Ala)-diphospho- undecaprenol <=> UDP + Undecaprenyl-diphospho-N-acetylmuramoyl-(N-acetylglucosamine)-L-alanyl-gamma-D-glutamyl-L-lysyl-D-alanyl-D-alanine in the cytoplasm. R5, no gene assigned.
- CoA + ATP + Fatty acid (Iso-C16:1) <=> Iso-C16:1 CoA + AMP + PPi in the cytoplasm. FACOAL161_ISO_, no gene assigned.
- CoA + fa11 + H+ + ATP <=> Iso-C17:0 CoA + AMP + PPi in the cytoplasm. FACOAL170_ISO_, no gene assigned.
- 16 H+ + 11 NADPH + Acetyl-CoA + 6 Malonyl-CoA => tetradecenoate + 11 NADP + 7 CoA + 5 H2O + 6 CO2 in the cytoplasm. KAS141, no gene assigned.
- 7-8-Diaminononanoate + ATP + CO2 <=> ADP + Dethiobiotin + Phosphate + 3 H+ in the cytoplasm. DBTSr, no gene assigned.
- GTP + H2O => Formamidopyrimidine nucleoside triphosphate in the cytoplasm. R2, no gene assigned.
- H2O + Formamidopyrimidine nucleoside triphosphate <=> Formate + H+ + 2,5-Diaminopyrimidine nucleoside triphosphate in the cytoplasm. R1, no gene assigned.
- dUDP + ATP <=> ADP + dUTP in the cytoplasm. R3, no gene assigned.
- NADP + H2O + meso-2,6-Diaminopimelate <=> H+ + NADPH + NH3 + L-2-Amino-6-oxopimelate in the cytoplasm. R4, no gene assigned.
- NADP + 2,3-Dihydroxy-3-methylvalerate <=> H+ + NADPH + (R)-3-Hydroxy-3-methyl-2-oxopentanoate in the cytoplasm. R8, no gene assigned.
- 2-Aceto-2-hydroxybutanoate <=> (R)-3-Hydroxy-3-methyl-2-oxopentanoate in the cytoplasm. R15, no gene assigned. Closed in the default model.
- ALCTT => 2-Oxo-3-hydroxyisovalerate in the cytoplasm. R9, no gene assigned.
- LL-2,6-Diaminopimelate + 2-Oxoglutarate => tetrahydrodipicolinate + H+ + L-Glutamate + H2O in the cytoplasm. R10, no gene assigned.
- dAMP + ATP <=> ADP + dADP in the cytoplasm. R11, no gene assigned. Closed in the default model.
- 2,5-Diamino-6-(5'-triphosphoryl-3',4'-trihydroxy-2'-oxopentyl)- amino-4-oxopyrimidine => 7,8-Dihydroneopterin 3'-triphosphate + H2O in the cytoplasm. R12, no gene assigned.
- ATP + IDP <=> ADP + ITP in the cytoplasm. R13, no gene assigned.
- H2O + ATP + XMP + L-Glutamine => GMP + H+ + L-Glutamate + AMP + PPi in the cytoplasm. R14, no gene assigned.
- dCTP + H+ + H2O => dUTP + NH3 in the cytoplasm. R16, no gene assigned.
- NADP + 2,3-Dihydroxy-isovalerate => H+ + NADPH + 2-Oxo-3-hydroxyisovalerate in the cytoplasm. R17, no gene assigned.
- D-glucose-6-phosphate <=> beta-D-Glucose 6-phosphate in the cytoplasm. R19, no gene assigned. Closed in the default model.
- beta-D-Glucose 6-phosphate <=> D-fructose-6-phosphate in the cytoplasm. R7, no gene assigned.
- NADP + Pantoate <=> H+ + NADPH + Acetaldehyde in the cytoplasm. R20, no gene assigned.
- UTP + H2O + ATP + L-Glutamine => ADP + CTP + Phosphate + 2 H+ + L-Glutamate in the cytoplasm. R21, no gene assigned.
- Phosphate + H+ + AMP <=> Adenosine 3-5-bisphosphate + H2O in the cytoplasm. rxn12663, no gene assigned.
- Sulfite + 4 H+ + 3 NADPH <=> 3 NADP + H2S + 3 H2O in the cytoplasm. rxn05029, no gene assigned.
- 2 H+ + 2 NADPH + Isobutyryl-CoA => 2 NADP + CoA + cpde0005 in the cytoplasm. rxn00489, no gene assigned.
- 1,3-Bisphospho-D-glycerate + GDP <=> GTP + 3-Phosphoglycerate + H+ in the cytoplasm. PGK_GTP, no gene assigned.
- CO + 2 ferredoxin (oxidized) 2[4Fe-4S] + H2O => 3 H+ + 2 ferredoxin (reduced) 2[4Fe-4S] + CO2 in the cytoplasm. CODH2, no gene assigned.
- NADH + 3 H+ + ferredoxin (reduced) 2[4Fe-4S] <=> ferredoxin (oxidized) 2[4Fe-4S] + NAD + 2 H2 in the cytoplasm. BIFHASE, no gene assigned.
- NAD + H2 <=> NADH + H+ in the cytoplasm. NADOX, no gene assigned. Closed in the default model.
- NADP + H2 <=> H+ + NADPH in the cytoplasm. NADPOX, no gene assigned.
- NADH + 2 NADP + H+ + ferredoxin (reduced) 2[4Fe-4S] <=> ferredoxin (oxidized) 2[4Fe-4S] + 2 NADPH + NAD in the cytoplasm. BIFHASE2, no gene assigned.
- 32 H2O + N2 + 32 ATP + 8 ferredoxin (reduced) 2[4Fe-4S] => 32 ADP + 32 Phosphate + 6 H+ + 8 ferredoxin (oxidized) 2[4Fe-4S] + H2 + 2 NH3 in the cytoplasm. NIT n1p4, no gene assigned.